# 2-Oxocarboxylic acid metabolism - Streptococcus anginosus C1051
KEGG pathway sang01210
Organism: Streptococcus anginosus C1051 (Prokaryotes > Bacteria > Bacilli > Streptococcus)
The steps and any description are KEGG's general ones. This genome's genes are matched to them by orthology.
Class: Pathway map

[Citrate cycle, first carbon oxidation, oxaloacetate => 2-oxoglutarate (module M00010, complete in this genome)]
Step 1: Oxaloacetate + Acetyl-CoA => Citrate. Citrate + CoA <=> Acetyl-CoA + H2O + Oxaloacetate (R00351, EC 2.3.3.1, 2.3.3.5). Catalysed by citrate synthase: citZ (SAIN_0529).
Step 2: Citrate => Isocitrate. Citrate <=> cis-Aconitate + H2O (R01325, EC 4.2.1.3). Catalysed by aconitate hydratase: acnA (SAIN_0528). Then: Isocitrate <=> cis-Aconitate + H2O (R01900, EC 4.2.1.3). Catalysed by aconitate hydratase: acnA. Alternatively: Citrate <=> Isocitrate (R01324, EC 4.2.1.3). Catalysed by aconitate hydratase: acnA.
Step 3: Isocitrate => 2-Oxoglutarate. Isocitrate + NADP+ <=> Oxalosuccinate + NADPH + H+ (R01899, EC 1.1.1.42). Catalysed by isocitrate dehydrogenase: icd (SAIN_0530). Then: Oxalosuccinate <=> 2-Oxoglutarate + CO2 (R00268, EC 1.1.1.42). Catalysed by isocitrate dehydrogenase: icd. Alternatively: Isocitrate + NADP+ <=> 2-Oxoglutarate + CO2 + NADPH + H+ (R00267, EC 1.1.1.42). Catalysed by isocitrate dehydrogenase: icd.

[Further reactions]
- Pyruvate => (S)-2-Acetolactate. (S)-2-Acetolactate + CO2 <=> 2 Pyruvate (R00226, EC 2.2.1.6). Catalysed by acetolactate synthase I/II/III large subunit: SAIN_0614.
- 3-Methyl-2-oxobutanoic acid <=> L-Valine. L-Valine + 2-Oxoglutarate <=> 3-Methyl-2-oxobutanoic acid + L-Glutamate (R01214, EC 2.6.1.42). Catalysed by branched-chain amino acid aminotransferase: SAIN_0982.
- 2-Oxobutanoate => (S)-2-Aceto-2-hydroxybutanoate. Pyruvate + 2-Oxobutanoate <=> (S)-2-Aceto-2-hydroxybutanoate + CO2 (R08648, EC 2.2.1.6). Catalysed by acetolactate synthase I/II/III large subunit: SAIN_0614.
- (S)-3-Methyl-2-oxopentanoic acid <=> L-Isoleucine. L-Isoleucine + 2-Oxoglutarate <=> (S)-3-Methyl-2-oxopentanoic acid + L-Glutamate (R02199, EC 2.6.1.42). Catalysed by branched-chain amino acid aminotransferase: SAIN_0982.
- L-Glutamate => N-Acetyl-L-glutamate. Acetyl-CoA + L-Glutamate <=> CoA + N-Acetyl-L-glutamate (R00259, EC 2.3.1.1). Catalysed by N-acetylglutamate synthase: SAIN_1664.
- L-Aspartate => 4-Phospho-L-aspartate. ATP + L-Aspartate <=> ADP + 4-Phospho-L-aspartate (R00480, EC 2.7.2.4). Catalysed by aspartate kinase: lysC (SAIN_0256).
- 4-Phospho-L-aspartate => L-Aspartate 4-semialdehyde. L-Aspartate 4-semialdehyde + Orthophosphate + NADP+ <=> 4-Phospho-L-aspartate + NADPH + H+ (R02291, EC 1.2.1.11). Catalysed by aspartate-semialdehyde dehydrogenase: asd (SAIN_1082).
- 2-Oxoglutarate <=> L-Glutamate. L-Alanine + 2-Oxoglutarate <=> Pyruvate + L-Glutamate (R00258, EC 2.6.1.2). Catalysed by alanine-synthesizing transaminase: aspC (SAIN_1427).
- 2-Oxoglutarate => Succinyl-CoA. 2-Oxoglutarate + CoA + NAD+ <=> Succinyl-CoA + CO2 + NADH + H+ (R08549, EC 1.2.1.105). Catalysed by dihydrolipoyl dehydrogenase: acoL (SAIN_0948).
- 2-Oxoadipate => Glutaryl-CoA. 2-Oxoadipate + CoA + NAD+ <=> Glutaryl-CoA + CO2 + NADH + H+ (R01933, EC 1.2.1.-). Catalysed by dihydrolipoyl dehydrogenase: acoL.
- Pyruvate => Acetyl-CoA. Pyruvate + CoA + NAD+ <=> Acetyl-CoA + CO2 + NADH + H+ (R00209, EC 1.2.1.104). Catalysed by pyruvate dehydrogenase E1 component subunit alpha: acoA (SAIN_0951); pyruvate dehydrogenase E1 component subunit beta: acoB (SAIN_0950); dihydrolipoyl dehydrogenase: acoL; pyruvate dehydrogenase E2 component (dihydrolipoyllysine-residue acetyltransferase): acoC (SAIN_0949).
- (S)-2-Acetolactate => (R)-Acetoin. (S)-2-Acetolactate <=> (R)-Acetoin + CO2 (R02948, EC 4.1.1.5). Catalysed by acetolactate decarboxylase: aldB (SAIN_0615).
- 3-Methyl-2-oxobutanoic acid => 2-Methylpropanoyl-CoA. 3-Methyl-2-oxobutanoic acid + CoA + NAD+ <=> 2-Methylpropanoyl-CoA + CO2 + NADH + H+ (R01210, EC 1.2.1.25). Catalysed by dihydrolipoyl dehydrogenase: acoL.
- 2-Oxobutanoate <=> (S)-2-Aminobutanoate. (S)-2-Aminobutanoate + 2-Oxoglutarate <=> 2-Oxobutanoate + L-Glutamate (R10991, EC 2.6.1.42). Catalysed by branched-chain amino acid aminotransferase: SAIN_0982.
- (S)-3-Methyl-2-oxopentanoic acid => (S)-2-Methylbutanoyl-CoA. (S)-3-Methyl-2-oxopentanoic acid + CoA + NAD+ <=> (S)-2-Methylbutanoyl-CoA + CO2 + NADH + H+ (R03171, EC 1.2.1.25). Catalysed by dihydrolipoyl dehydrogenase: acoL.
- 4-Methyl-2-oxopentanoate <=> L-Leucine. L-Leucine + 2-Oxoglutarate <=> 4-Methyl-2-oxopentanoate + L-Glutamate (R01090, EC 2.6.1.42). Catalysed by branched-chain amino acid aminotransferase: SAIN_0982.
- 4-Methyl-2-oxopentanoate => 3-Methylbutanoyl-CoA. 4-Methyl-2-oxopentanoate + CoA + NAD+ <=> 3-Methylbutanoyl-CoA + CO2 + NADH + H+ (R01651, EC 1.2.1.25). Catalysed by dihydrolipoyl dehydrogenase: acoL.
- Links 2-Oxo-5-methylthiopentanoic acid and Homomethionine. 2-Oxo-5-methylthiopentanoic acid + L-Amino acid <=> Homomethionine + 2-Oxo acid (R08622, EC 2.6.1.-). Catalysed by branched-chain amino acid aminotransferase: SAIN_0982.
- Links 2-Oxo-6-methylthiohexanoic acid and Dihomomethionine. 2-Oxo-6-methylthiohexanoic acid + L-Amino acid <=> Dihomomethionine + 2-Oxo acid (R08626, EC 2.6.1.-). Catalysed by branched-chain amino acid aminotransferase: SAIN_0982.

[Modules complete in this genome]
- Citrate cycle, first carbon oxidation, oxaloacetate => 2-oxoglutarate (M00010)
- Pyruvate oxidation, pyruvate => acetyl-CoA (M00307)
